Drug metabolism in Haemophilus influenzae 86 028NP
Subsystem of AGORA2 Haemophilus influenzae 86 028NP, a genome-scale metabolic model of Haemophilus influenzae 86 028NP, version 2.01. It holds 5 reactions and 2 genes.
Reactions are grouped by the subsystem they have in other AGORA2 strains.

reaction | equation | compartment | EC | gene rule | PMID
CAP_NR: Chloramphenicol Microbiota nitroreduction | Chloramphenicol + H+ + NADPH <=> H2O + NADP+ + Nitrosochloramphenicol | cytoplasm | - | 281310.6.1743.peg | -
CZP_NR: Clonazepam Microbiota nitroreduction | Clonazepam + 3 H+ + 3 NADPH <=> 7-Aminoclonazepam + 2 H2O + 3 NADP+ | cytoplasm | - | 281310.6.1743.peg | -
FCSND: Cytosine Deaminase (5-Fluorocytosine) | 5-Fluorocytosine + H2O + H+ => 5-Fluorouracil + Ammonium | cytoplasm | - | 281310.6.938.peg | -
NZP_NR: Nitrazepam Microbiota nitroreduction | 3 H+ + 3 NADPH + Nitrazepam, Benzalin, Neozepam <=> 7-Amino Nitrozepam + 2 H2O + 3 NADP+ | cytoplasm | - | 281310.6.1743.peg | -
THD2pp: NAD(P) transhydrogenase, periplasmatic | 2 H+ [periplasm] + NADH [cytoplasm] + NADP+ [cytoplasm] => 2 H+ [cytoplasm] + NAD+ [cytoplasm] + NADPH [cytoplasm] | several | 1.6.1.1 | - | -

Genes: 281310.6.1743.peg, 281310.6.938.peg